Purine synthesis in Salmonella enterica subsp enterica serovar Heidelberg str 41565
Subsystem of AGORA2 Salmonella enterica subsp enterica serovar Heidelberg str 41565, a genome-scale metabolic model of Salmonella enterica subsp enterica serovar Heidelberg str 41565, version 2.01. It holds 13 reactions and 13 genes.

1. adenylsuccinate lyase, EC 4.3.2.2
   N6-(1,2-Dicarboxyethyl)-AMP ⇌ AMP + Fumarate  (cytosol)
   Genes: (WP_000423763.1 or SEEH1565_RS39465) or (WP_000423763.1 or SEEH1565_RS39465)

2. adenylosuccinate lyase, EC 4.3.2.2
   (S)-2-[5-Amino-1-(5-phospho-D-ribosyl)imidazole-4-carboxamido]succinate ⇌ 5-Amino-1-(5-Phospho-D-ribosyl)imidazole-4-carboxamide + Fumarate  (cytosol)
   Genes: (SEEH1565_RS39465 or WP_000423763.1) or (WP_000423763.1 or SEEH1565_RS39465)

3. Phosphoribosylaminoimidazolecarboxamide Formyltransferase, EC 2.1.2.3
   10-Formyltetrahydrofolate + 5-Amino-1-(5-Phospho-D-ribosyl)imidazole-4-carboxamide ⇌ 5-Formamido-1-(5-phospho-D-ribosyl)imidazole-4-carboxamide + 5,6,7,8-Tetrahydrofolate  (cytosol)
   Genes: 1128963.3.3600_12.peg

4. IMP Cyclohydrolase, EC 2.1.2.3, 3.5.4.10
   Water + IMP ⇌ 5-Formamido-1-(5-phospho-D-ribosyl)imidazole-4-carboxamide  (cytosol)
   Genes: 1128963.3.3600_12.peg

5. Glutamine Phosphoribosyldiphosphate Amidotransferase, EC 2.4.2.14
   L-glutamine + Water + 5-Phospho-alpha-D-ribose 1-diphosphate → L-glutamate + Diphosphate + 5-Phospho-beta-D-ribosylamine  (cytosol)
   Genes: 1128963.3.4778.peg

6. phosphoribosylglycinamide synthetase, EC 6.3.4.13
   ATP + Glycine + 5-Phospho-beta-D-ribosylamine → ADP + N1-(5-Phospho-D-ribosyl)glycinamide + proton + hydrogenphosphate  (cytosol)
   Genes: 1128963.3.3601.peg

7. phosphoribosylglycinamide formyltransferase, irreversible, EC 2.1.2.2
   10-Formyltetrahydrofolate + N1-(5-Phospho-D-ribosyl)glycinamide → N2-Formyl-N1-(5-phospho-D-ribosyl)glycinamide + proton + 5,6,7,8-Tetrahydrofolate  (cytosol)
   Genes: 1128963.3.3458_3.peg

8. Phosphoribosylformylglycinamidine Synthase, EC 6.3.5.3
   ATP + N2-Formyl-N1-(5-phospho-D-ribosyl)glycinamide + L-glutamine + Water → ADP + 2-(Formamido)-N1-(5-phospho-D-ribosyl)acetamidine + L-glutamate + proton + hydrogenphosphate  (cytosol)
   Genes: 1128963.3.4944_5_6.peg or 1128963.3.4944_5_6.peg

9. phosphoribosylaminoimidazole synthase, EC 6.3.3.1
   ATP + 2-(Formamido)-N1-(5-phospho-D-ribosyl)acetamidine → ADP + 5-amino-1-(5-phospho-D-ribosyl)imidazole + 2 proton + hydrogenphosphate  (cytosol)
   Genes: 1128963.3.3457_8.peg

10. Phosphoribosylaminoimidazole carboxylase, EC 4.1.1.21
   5-amino-1-(5-phospho-D-ribosyl)imidazole + ATP + Bicarbonate → 5-amino-1-(5-phospho-D-ribosyl)imidazole-4-carboxylate + ADP + proton + hydrogenphosphate  (cytosol)
   Genes: 1128963.3.3299_9.peg

11. phosphoribosylaminoimidazolesuccinocarboxamide synthase, EC 6.3.2.6
   5-amino-1-(5-phospho-D-ribosyl)imidazole-4-carboxylate + L-aspartate + ATP → (S)-2-[5-Amino-1-(5-phospho-D-ribosyl)imidazole-4-carboxamido]succinate + ADP + proton + hydrogenphosphate  (cytosol)
   Genes: 1128963.3.3443_10.peg

12. GAR transformylase-T, EC 2.1.2.-
   ATP + Formate + N1-(5-Phospho-D-ribosyl)glycinamide → ADP + N2-Formyl-N1-(5-phospho-D-ribosyl)glycinamide + proton + hydrogenphosphate  (cytosol)
   Genes: SEEH1565_RS30880 or WP_000173431.1

13. Insosine Kinase, EC 2.7.1.73
   ATP + Inosine → ADP + proton + IMP  (cytosol)
   Genes: SEEH1565_RS41415